Cardiolipin Biosynthesis CL(14:0/16:0/22:5(7Z,10Z,13Z,16Z,19Z)/20:2(11Z,14Z)) (SMP0274348)

Organism: Mus musculus
Category: Metabolite Pathway / Metabolic

Summary
Cardiolipin (CL) is an important component of the inner mitochondrial membrane where it constitutes about 20% of the total lipid composition. It is essential for the optimal function of numerous enzymes that are involved in mitochondrial energy metabolism (Wikipedia). Cardiolipin biosynthesis occurs mainly in the mitochondria, but there also exists an alternative synthesis route for CDP-diacylglycerol that takes place in the endoplasmic reticulum. This second route may supplement this pathway. All membrane-localized enzymes are coloured dark green in the image. First, dihydroxyacetone phosphate (or glycerone phosphate) from glycolysis is used by the cytosolic enzyme glycerol-3-phosphate dehydrogenase [NAD(+)] to synthesize sn-glycerol 3-phosphate. Second, the mitochondrial outer membrane enzyme glycerol-3-phosphate acyltransferase esterifies an acyl-group to the sn-1 position of sn-glycerol 3-phosphate to form 1-acyl-sn-glycerol 3-phosphate (lysophosphatidic acid or LPA). Third, the enzyme 1-acyl-sn-glycerol-3-phosphate acyltransferase converts LPA into phosphatidic acid (PA or 1,2-diacyl-sn-glycerol 3-phosphate) by esterifying an acyl-group to the sn-2 position of the glycerol backbone. PA is then transferred to the inner mitochondrial membrane to continue cardiolipin synthesis. Fourth, magnesium-dependent phosphatidate cytidylyltransferase catalyzes the conversion of PA into CDP-diacylglycerol. Fifth, CDP-diacylglycerol--glycerol-3-phosphate 3-phosphatidyltransferase synthesizes phosphatidylglycerophosphate (PGP). Sixth, phosphatidylglycerophosphatase and protein-tyrosine phosphatase dephosphorylates PGP to form phosphatidylglycerol (PG). Last, cardiolipin synthase catalyzes the synthesis of cardiolipin by transferring a phosphatidyl group from a second CDP-diacylglycerol to PG. It requires a divalent metal cation cofactor.

Reactions among these elements
1. Dihydroxyacetone phosphate + NADH => Glycerol 3-phosphate + NAD; catalyst: Glycerol-3-phosphate dehydrogenase [NAD(+)], cytoplasmic (Gpd1)
2. CDP-DG(14:0/16:0) + Glycerol 3-phosphate => PGP(14:0/16:0) + Cytidine monophosphate; catalyst: CDP-diacylglycerol--glycerol-3-phosphate 3-phosphatidyltransferase, mitochondrial
3. Tetradecanoyl-CoA  + Glycerol 3-phosphate => Coenzyme A + LysoPA(14:0/0:0); catalyst: Glycerol-3-phosphate acyltransferase (Gpam), glycerol-3-phosphate acyltransferase

Proteins
Glycerol-3-phosphate dehydrogenase [NAD(+)], cytoplasmic (Gpd1, P13707); Glycerol-3-phosphate dehydrogenase [NAD(+)], cytoplasmic (Gpd1, Q5DTS5); 1-Acyl-sn-glycerol-3-phosphate acyltransferase epsilon (Agpat5, Q9D1E8); 1-acyl-sn-glycerol-3-phosphate acyltransferase epsilon (Agpat5, Q8CGN6); Phosphatidate cytidylyltransferase 2 (Cds2, Q99L43); Phosphatidate cytidylyltransferase 2 (Cds2, Q6NSU1); CDP-diacylglycerol--glycerol-3-phosphate 3-phosphatidyltransferase, mitochondrial (Pgs1, Q8BHF7); CDP-diacylglycerol--glycerol-3-phosphate 3-phosphatidyltransferase, mitochondrial (Pgs1, Q8R4R7); Phosphatidylglycerophosphatase and protein-tyrosine phosphatase 1 (Ptpmt1, Q66GT5); Phosphatidylglycerophosphatase and protein-tyrosine phosphatase 1 (Ptpmt1, Q9D622); Glycerol-3-phosphate acyltransferase; Cardiolipin synthase

Genes in the diagram
Gpam, Crls1

Metabolites
CDP-DG(14:0/16:0); Coenzyme A; Cytidine monophosphate; Cytidine triphosphate; Dihydroxyacetone phosphate; Glycerol 3-phosphate; Hydrogen Ion; LysoPA(14:0/0:0); NAD; NADH; PA(14:0/16:0); PG(16:0/16:0); PGP(14:0/16:0); Phosphate; Pyrophosphate; Tetradecanoyl-CoA ; Water

References
PMID 3027100, PMID 3755721, PMID 3015943, PMID 1721057, PMID 16682971, PMID 16141072